De Novo Triacylglycerol Biosynthesis TG(22:0/i-20:0/12:0) (SMP0036712, PW037614)

Organism: Homo sapiens
Category: Metabolic

Description
A triglyceride (TG, triacylglycerol, TAG, or triacylglyceride) is an ester derived from glycerol and three fatty acids. Triglycerides are the main constituents of body fat in humans and other animals, as well as vegetable fat. They are also present in the blood to enable the bidirectional transference of adipose fat and blood glucose from the liver, and are a major component of human skin oils. (Wikipedia) De novo biosynthesis of triglycerides is also known as the phosphatidic acid pathway, and it is mainly associated with the liver and adipose tissue. All membrane-localized enzymes are coloured dark green in the image. First, dihydroxyacetone phosphate (or glycerone phosphate) from glycolysis is used by the cytosolic enzyme glycerol-3-phosphate dehydrogenase [NAD(+)] to synthesize sn-glycerol 3-phosphate. Second, the mitochondrial outer membrane enzyme glycerol-3-phosphate acyltransferase esterifies an acyl-group to the sn-1 position of sn-glycerol 3-phosphate to form 1-acyl-sn-glycerol 3-phosphate (lysophosphatidic acid or LPA). The next three steps are localized to the endoplasmic reticulum membrane. The enzyme 1-acyl-sn-glycerol-3-phosphate acyltransferase converts LPA into phosphatidic acid (1,2-diacyl-sn-glycerol 3-phosphate) by esterifying an acyl-group to the sn-2 position of the glycerol backbone. Next, magnesium-dependent phosphatidate phosphatase catalyzes the conversion of phosphatidic acid into diacylglycerol. Last, the enzyme diacylglycerol O-acyltransferase synthesizes triacylglycerol from diacylglycerol and a fatty acyl-CoA.

Reactions
1. NADH + Dihydroxyacetone phosphate + Hydrogen Ion => NAD + Glycerol 3-phosphate; catalysed by Glycerol-3-phosphate dehydrogenase [NAD(+)], cytoplasmic (GPD1)
2. Docosanoyl-CoA + Glycerol 3-phosphate => Coenzyme A + LPA(22:0/0:0); catalysed by Glycerol-3-phosphate acyltransferase 1, mitochondrial (GPAM)
3. Isoeicosanoyl-CoA + LPA(22:0/0:0) => Coenzyme A + PA(22:0/i-20:0); catalysed by 1-acyl-sn-glycerol-3-phosphate acyltransferase alpha (AGPAT1)
4. Water + PA(22:0/i-20:0) => DG(22:0/i-20:0/0:0) + Phosphate; catalysed by Phosphatidate phosphatase LPIN1 (LPIN1)
5. Lauroyl-CoA + DG(22:0/i-20:0/0:0) => Coenzyme A + TG(22:0/i-20:0/12:0); catalysed by Diacylglycerol O-acyltransferase 1 (DGAT1)

Linked pathways
Glycolysis via Dihydroxyacetone phosphate

Proteins
Glycerol-3-phosphate acyltransferase 1, mitochondrial (GPAM, Q9HCL2); Glycerol-3-phosphate dehydrogenase [NAD(+)], cytoplasmic (GPD1, P21695); 1-acyl-sn-glycerol-3-phosphate acyltransferase alpha (AGPAT1, Q99943); Diacylglycerol O-acyltransferase 1 (DGAT1, O75907); Phosphatidate phosphatase LPIN1 (LPIN1, Q14693)

Metabolites
Coenzyme A; DG(22:0/i-20:0/0:0); Dihydroxyacetone phosphate; Docosanoyl-CoA; Glycerol 3-phosphate; Hydrogen Ion; Isoeicosanoyl-CoA; LPA(22:0/0:0); Lauroyl-CoA; NAD; NADH; PA(22:0/i-20:0); Phosphate; TG(22:0/i-20:0/12:0); Water

References
PMID 18238778, PMID 21873652, PMID 16214399, PMID 8944226, PMID 24549054, PMID 7772607, PMID 14702039, PMID 17974005